Organism: Mus musculus
Category: Metabolite Pathway / Metabolic

Description
A triglyceride (TG, triacylglycerol, TAG, or triacylglyceride) is an ester derived from glycerol and three fatty acids. Triglycerides are the main constituents of body fat in humans and other animals, as well as vegetable fat. They are also present in the blood to enable the bidirectional transference of adipose fat and blood glucose from the liver, and are a major component of human skin oils. (Wikipedia) De novo biosynthesis of triglycerides is also known as the phosphatidic acid pathway, and it is mainly associated with the liver and adipose tissue. All membrane-localized enzymes are coloured dark green in the image. First, dihydroxyacetone phosphate (or glycerone phosphate) from glycolysis is used by the cytosolic enzyme glycerol-3-phosphate dehydrogenase [NAD(+)] to synthesize sn-glycerol 3-phosphate. Second, the mitochondrial outer membrane enzyme glycerol-3-phosphate acyltransferase esterifies an acyl-group to the sn-1 position of sn-glycerol 3-phosphate to form 1-acyl-sn-glycerol 3-phosphate (lysophosphatidic acid or LPA). The next three steps are localized to the endoplasmic reticulum membrane. The enzyme 1-acyl-sn-glycerol-3-phosphate acyltransferase converts LPA into phosphatidic acid (1,2-diacyl-sn-glycerol 3-phosphate) by esterifying an acyl-group to the sn-2 position of the glycerol backbone. Next, magnesium-dependent phosphatidate phosphatase catalyzes the conversion of phosphatidic acid into diacylglycerol. Last, the enzyme diacylglycerol O-acyltransferase synthesizes triacylglycerol from diacylglycerol and a fatty acyl-CoA.

Reactions among these elements
1. Dihydroxyacetone phosphate + NADH => Glycerol 3-phosphate + NAD; catalyst: Glycerol-3-phosphate dehydrogenase [NAD(+)], cytoplasmic (Gpd1)
2. Adrenoyl-CoA + Glycerol 3-phosphate => Coenzyme A + LysoPA(22:4(7Z,10Z,13Z,16Z)/0:0); catalyst: Glycerol-3-phosphate acyltransferase (Gpam)
3. LysoPA(22:4(7Z,10Z,13Z,16Z)/0:0) + Palmitoleyl-CoA => Coenzyme A + PA(22:4(7Z,10Z,13Z,16Z)/16:1(9Z)); catalyst: 1-Acyl-sn-glycerol-3-phosphate acyltransferase
4. PA(22:4(7Z,10Z,13Z,16Z)/16:1(9Z)) + Water => DG(22:4(7Z,10Z,13Z,16Z)/16:1(9Z)/0:0) + Phosphate; catalyst: Phosphatidate phosphatase
5. DG(22:4(7Z,10Z,13Z,16Z)/16:1(9Z)/0:0) + Docosahexaenoyl-CoA => TG(22:4(7Z,10Z,13Z,16Z)/16:1(9Z)/22:6(4Z,7Z,10Z,13Z,16Z,19Z)) + Coenzyme A; catalyst: Diacylglycerol O-acyltransferase

Proteins
Glycerol-3-phosphate dehydrogenase [NAD(+)], cytoplasmic (Gpd1, P13707); Glycerol-3-phosphate dehydrogenase [NAD(+)], cytoplasmic (Gpd1, Q5DTS5); Glycerol-3-phosphate acyltransferase; 1-acyl-sn-glycerol-3-phosphate acyltransferase

Genes in the diagram
Gpam, Agpat1, Lpin1, Dgat1

Metabolites
Adrenoyl-CoA; Coenzyme A; DG(22:4(7Z,10Z,13Z,16Z)/16:1(9Z)/0:0); Dihydroxyacetone phosphate; Docosahexaenoyl-CoA; Glycerol 3-phosphate; Hydrogen Ion; LysoPA(22:4(7Z,10Z,13Z,16Z)/0:0); NAD; NADH; PA(22:4(7Z,10Z,13Z,16Z)/16:1(9Z)); Palmitoleyl-CoA; Phosphate; TG(22:4(7Z,10Z,13Z,16Z)/16:1(9Z)/22:6(4Z,7Z,10Z,13Z,16Z,19Z)); Water

References
PMID 3027100, PMID 3755721, PMID 3015943, PMID 1721057, PMID 16682971, PMID 16141072, PMID 9299423, PMID 14656967, PMID 15367102, PMID 11792863, PMID 11138012, PMID 9789033

Pathway: De Novo Triacylglycerol Biosynthesis TG(22:4(7Z,10Z,13Z,16Z)/16:1(9Z)/22:6(4Z,7Z,10Z,13Z,16Z,19Z)) (SMP0138361)